One subsystem of 765963.4 (emmamglass/PATHGENN), a genome-scale metabolic model of Helicobacter pylori PeCan4: 18 reactions and 13 genes.
The model file names no subsystems; reactions are grouped by the subsystem or pathway that their identifiers have in BiGG, VMH, KEGG or MetaCyc, so a group may be only a fragment of its pathway.
Identifiers like csc:Csac_2481 are KEGG genes, often of other species, which seem to stand in for this genome's matching genes.

- S-Adenosyl-L-methionine + 2-Polyprenyl-6-methoxy-1,4-benzoquinone ⇌ 2-Polyprenyl-3-methyl-6-methoxy-1,4-benzoquinone + S-Adenosyl-homocysteine + H+ in the cytosol. R08774 (EC 2.1.1.201), encoded by csc:Csac_2481 or hpc:HPPC_07275.
- 2dmmq7 + S-Adenosyl-L-methionine ⇌ mql7 + S-Adenosyl-homocysteine + H+ in the cytosol. S-Adenosyl-L-Methione:Demethylmenaquinone Methyltransferase (EC 2.1.1.163), encoded by csc:Csac_2481 or hpc:HPPC_07275.
- Demethylmenaquinol + S-Adenosyl-L-methionine ⇌ Menaquinol + S-Adenosyl-homocysteine + H+ in the cytosol. S-adenosyl-L-methione:demethylmenaquinol methyltransferase (EC 2.1.1.163), encoded by csc:Csac_2481 or hpc:HPPC_07275.
- 2-Octaprenyl-3-methyl-5-hydroxy-6-methoxy-1,4-benzoquinone + S-Adenosyl-L-methionine ⇌ Ubiquinone-8 + S-Adenosyl-homocysteine + 3 H+ in the cytosol. R05614 (EC 2.1.1.64), encoded by tig:THII_0670.
- 2-Octaprenyl-6-hydroxyphenol + S-Adenosyl-L-methionine ⇌ 2-Octaprenyl-6-methoxyphenol + S-Adenosyl-homocysteine + H+ in the cytosol. S-Adenosyl-L-Methionine:3-(All-Trans-Octaprenyl)Benzene-1,2-Diol 2-O-Methyltransferase (EC 2.1.1.222), encoded by tig:THII_0670.
- 3-Polyprenylcatechol + S-Adenosyl-L-methionine ⇌ 2-Polyprenyl-6-methoxyphenol + S-Adenosyl-homocysteine + H+ in the cytosol. S-Adenosyl-L-Methionine:3-Polyprenylcatechol 1-O-Methyltransferase; (EC 2.1.1.-, 2.1.1.222), encoded by tig:THII_0670.
- 2-Polyprenyl-3-methyl-5-hydroxy-6-methoxy-1,4-benzoquinone + S-Adenosyl-L-methionine ⇌ S-Adenosyl-homocysteine + Q in the cytosol. R08781 (EC 2.1.1.114, 2.1.1.64), encoded by tig:THII_0670.
- NADH + H+ + mql7 ⇌ NAD + Menaquinol in the cytosol. Nadh:Menaquinone Oxidoreductase (EC 1.6.5.2), encoded by meth:MBMB1_1731.
- 2-Octaprenyl-6-methoxy-1,4-benzoquinone + S-Adenosyl-L-methionine → 2-Octaprenyl-3-methyl-6-methoxy-1,4-benzoquinone + S-Adenosyl-homocysteine + H+ in the cytosol. rxn03397_c (EC 2.1.1.201), encoded by csc:Csac_2481 or hpc:HPPC_07275.
- Demethylphylloquinone + S-Adenosyl-L-methionine → Vitamin K1 + S-Adenosyl-homocysteine + H+ in the cytosol. rxn04674 (EC 2.1.1.163), encoded by csc:Csac_2481 or hpc:HPPC_07275.
- Dehypoxanthine futalosine → Cyclic de-hypoxanthine futalosine + 2 H+ in the cytosol. R08588 (EC 1.21.-.-), encoded by saf:SULAZ_1656 or hpc:HPPC_03505.
- delta-Tocopherol + S-Adenosyl-L-methionine → beta-Tocopherol + S-Adenosyl-homocysteine + H+ in the cytosol. RXN-2562 (EC 2.1.1.95), encoded by moc:BB934_00915.
- gamma-Tocopherol + S-Adenosyl-L-methionine → Vitamin E + S-Adenosyl-homocysteine + H+ in the cytosol. S-adenosyl-L-methionine:gamma-tocopherol 5-O-methyltransferase (EC 2.1.1.95), encoded by moc:BB934_00915.
- 2-Polyprenylphenol + CO2 ⇌ H+ + 4-Hydroxy-3-polyprenylbenzoate in the cytosol. 4-hydroxy-3-polyprenylbenzoate carboxy-lyase (EC 4.1.1.-), encoded by hpc:HPPC_05125 or hpc:HPPC_07235.
- Polyprenyl diphosphate + 4-Hydroxybenzoate ⇌ 4-Hydroxy-3-polyprenylbenzoate + PPi + H+ in the cytosol. Polyisopentenylpyrolinate:4-hydroxybenzoate nonaprenyltransferase (EC 2.5.1.-, 2.5.1.39), encoded by hhp:HPSH112_06820.
- L-Tyrosine + 2-Oxoglutarate ⇌ p-hydroxyphenylpyruvate + L-Glutamate in the cytosol. Tyrosine Transaminase (EC 2.6.1.1, 2.6.1.5, 2.6.1.57), encoded by mdv:C5Q96_00430 or hpc:HPPC_03440.
- 4-Hydroxybenzoyl-CoA + H2O → CoA + H+ + 4-Hydroxybenzoate in the cytosol. 4-Hydroxybenzoyl-CoA hydrolase (EC 3.1.2.23), encoded by ebh:BSEPE_1076.
- 4-Hydroxybenzoate + Farnesylfarnesylgeraniol → 3-Octaprenyl-4-hydroxybenzoate + PPi + H+ in the cytosol. All-Trans-Octaprenyl-Diphosphate:4-Hydroxybenzoate 3-Octaprenyltransferase (EC 2.5.1.-, 2.5.1.39), encoded by hhp:HPSH112_06820.

Genes: csc:Csac_2481, hpc:HPPC_07275, saf:SULAZ_1656, hpc:HPPC_03505, moc:BB934_00915, hhp:HPSH112_06820, hpc:HPPC_05125, hpc:HPPC_07235, tig:THII_0670, mdv:C5Q96_00430, hpc:HPPC_03440, ebh:BSEPE_1076, meth:MBMB1_1731

Subsystem: Ubiquinone and other terpenoid-quinone biosynthesis